Lactobacillus casei strain Z11 (Tjmoutinho/Lactobacillus), a genome-scale metabolic model of Lacticaseibacillus casei: subsystems with one or two reactions
The model file names no subsystems; reactions are grouped by the subsystem or pathway that their identifiers have in BiGG, VMH, KEGG or MetaCyc, so a group may be only a fragment of its pathway.

Limonene and pinene degradation
- H2O + NAD + trans-2-Methyl-5-isopropylhexa-2,5-dienal <=> NADH + 2 H+ + trans-2-Methyl-5-isopropylhexa-2,5-dienoic acid in the cytosol. trans-2-Methyl-5-isopropylhexa-2,5-dienal dehydrogenase (EC 1.2.1.-), encoded by 1582__SBML_DOTNSBML_DOT__peg_._2118.
- H2O + NAD + cis-2-Methyl-5-isopropylhexa-2,5-dienal <=> NADH + 2 H+ + cis-2-Methyl-5-isopropylhexa-2,5-dienoic acid in the cytosol. cis-2-Methyl-5-isopropylhexa-2,5-dienal dehydrogenase (EC 1.2.1.-), encoded by 1582__SBML_DOTNSBML_DOT__peg_._2118.

S-adenosyl-L-methionine cycle I
- S-Ribosylhomocysteine => Homocysteine + 4-5-dihydroxy-2-3-pentanedione in the cytosol. S-ribosylhomocysteine lyase (EC 4.4.1.21), encoded by 1582__SBML_DOTNSBML_DOT__peg_._286.

superpathway of purines degradation in plants
- H2O + H+ + Guanosine <=> NH3 + Xanthosine in the cytosol. Guanosine aminohydrolase (EC 3.5.4.15), encoded by 1582__SBML_DOTNSBML_DOT__peg_._745.

glycerol-3-phosphate to cytochrome bo oxidase electron transfer
- Glycerol-3-phosphate + Ubiquinone-8 => Glycerone-phosphate + Ubiquinol-8 in the cytosol. sn-glycerol 3-phosphate:ubiquinone-8 oxidoreductase (EC 1.1.5.3, 1.1.99.5), encoded by 1582__SBML_DOTNSBML_DOT__peg_._673.
- Glycerol-3-phosphate + 2-Demethylmenaquinone 8 <=> Glycerone-phosphate + 2-Demethylmenaquinol 8 in the cytosol. anaerobic glycerol-3-phosphate dehydrogenase (EC 1.1.5.3, 1.1.99.5), encoded by 1582__SBML_DOTNSBML_DOT__peg_._673.

(aminomethyl)phosphonate degradation
- H2O + PPi => 2 Phosphate + H+ in the cytosol. diphosphate phosphohydrolase (EC 3.6.1.1), encoded by 1582__SBML_DOTNSBML_DOT__peg_._762 or 1582__SBML_DOTNSBML_DOT__peg_._1526.

Phosphonate and phosphinate metabolism
- CTP + Ciliatine <=> PPi + H+ + CMPciliatine in the cytosol. CTP:ethanolamine-phosphate cytidylyltransferase (EC 2.7.7.14), encoded by 1582__SBML_DOTNSBML_DOT__peg_._1278.

Ascorbate and aldarate metabolism
- D-Mucic acid => H2O + 5-Dehydro-4-deoxy-D-glucarate in the cytosol. galactarate hydro-lyase (5-dehydro-4-deoxy-D-glucarate-forming) (EC 4.2.1.42), encoded by 1582__SBML_DOTNSBML_DOT__peg_._133 or 1582__SBML_DOTNSBML_DOT__peg_._365 or 1582__SBML_DOTNSBML_DOT__peg_._617.
- Phosphate + H+ + GDP-L-galactose <=> GDP + L-Galactose 1-phosphate in the cytosol. rxn07493 (EC 2.7.7.-, 2.7.7.69), encoded by 1582__SBML_DOTNSBML_DOT__peg_._793.

Taurine and hypotaurine metabolism
- ATP + Acetate <=> ADP + Acetylphosphate in the cytosol. ATP:acetate phosphotransferase (EC 2.7.2.1, 2.7.2.15), encoded by 1582__SBML_DOTNSBML_DOT__peg_._2198 or 1582__SBML_DOTNSBML_DOT__peg_._2788.
- Phosphate + Acetyl-CoA <=> CoA + Acetylphosphate in the cytosol. acetyl-CoA:phosphate acetyltransferase (EC 2.3.1.8), encoded by 1582__SBML_DOTNSBML_DOT__peg_._2014.

pyruvate fermentation to opines
- H2O + NAD + beta-Alanopine <=> NADH + Pyruvate + H+ + beta-Alanine in the cytosol. N-(D-1-carboxyethyl)-beta-alanine:NAD+ oxidoreductase (beta-alanine-forming) (EC 1.5.1.26), encoded by 1582__SBML_DOTNSBML_DOT__peg_._789.

Phenylalanine metabolism
- NAD + CoA + Acetaldehyde <=> NADH + Acetyl-CoA + H+ in the cytosol. acetaldehyde:NAD+ oxidoreductase (CoA-acetylating) (EC 1.2.1.10), encoded by 1582__SBML_DOTNSBML_DOT__peg_._294.
- 2-Oxoglutarate + L-Phenylalanine <=> L-Glutamate + Phenylpyruvate in the cytosol. L-Phenylalanine:2-oxoglutarate aminotransferase (EC 2.6.1.1, 2.6.1.5, 2.6.1.57), encoded by (1582__SBML_DOTNSBML_DOT__peg_._1936 or 1582__SBML_DOTNSBML_DOT__peg_._2420) or (1582__SBML_DOTNSBML_DOT__peg_._737 or 1582__SBML_DOTNSBML_DOT__peg_._747).

Fatty Acid Degradation
- 2 Acetyl-CoA <=> CoA + Acetoacetyl-CoA in the cytosol. Acetyl-CoA:acetyl-CoA C-acetyltransferase (EC 2.3.1.9), encoded by 1582__SBML_DOTNSBML_DOT__peg_._1799 or 1582__SBML_DOTNSBML_DOT__peg_._1799.
- NAD + 1-Alcohol <=> NADH + H+ + RCHO in the cytosol. primary_alcohol:NAD+ oxidoreductase (EC 1.1.1.1, 1.1.1.71), encoded by 1582__SBML_DOTNSBML_DOT__peg_._185 or 1582__SBML_DOTNSBML_DOT__peg_._294.

Steroid biosynthesis
- S-Adenosyl-L-methionine + Cycloartenol <=> S-Adenosyl-homocysteine + H+ + 24-Methylenecycloartanol in the cytosol. rxn07312 (EC 2.1.1.41), encoded by 1582__SBML_DOTNSBML_DOT__peg_._790.
- S-Adenosyl-L-methionine + Zymosterol <=> S-Adenosyl-homocysteine + H+ + Fecosterol in the cytosol. S-Adenosyl-L-methionine:zymosterol C-methyltransferase (EC 2.1.1.41), encoded by 1582__SBML_DOTNSBML_DOT__peg_._790.

fructan biosynthesis
- 2 Sucrose <=> D-Glucose + 1F-beta-D-Fructosylsucrose in the cytosol. sucrose:sucrose 1'-beta-D-fructosyltransferase (EC 2.4.1.99), encoded by 1582__SBML_DOTNSBML_DOT__peg_._1816 or 1582__SBML_DOTNSBML_DOT__peg_._2936.

glycerol degradation I
- Glycerol [cytosol] <=> Glycerol [extracellular]. glycerol transport in/out via diffusion reversible, encoded by 1582__SBML_DOTNSBML_DOT__peg_._1137 or 1582__SBML_DOTNSBML_DOT__peg_._674 or 1582__SBML_DOTNSBML_DOT__peg_._675 or 1582__SBML_DOTNSBML_DOT__peg_._676.

citrate lyase activation
- ATP + Dephospho-CoA <=> Adenine + 2'-(5''-triphosphoribosyl)-3'-dephospho-CoA in the cytosol. ATP:3'-dephospho-CoA 5-triphosphoribosyltransferase (EC 2.4.2.52, 2.7.8.25), encoded by 1582__SBML_DOTNSBML_DOT__peg_._1170.

Clavulanic acid biosynthesis
- L-Arginine + Glyceraldehyde3-phosphate <=> Phosphate + H+ + L-N2-(2-Carboxyethyl)arginine in the cytosol. rxn03762 (EC 2.5.1.66), encoded by 1582__SBML_DOTNSBML_DOT__peg_._318.

Synthesis and degradation of ketone bodies
- H2O + Acetyl-CoA + Acetoacetyl-CoA => CoA + H+ + HMG-CoA in the cytosol. acetyl-CoA:acetoacetyl-CoA C-acetyltransferase (thioester-hydrolysing, carboxymethyl-forming) (EC 2.3.3.10, 4.1.3.5), encoded by 1582__SBML_DOTNSBML_DOT__peg_._1797.

Arachidonic acid metabolism
- 2 GSH + 15(S)-HPETE <=> H2O + Oxidized glutathione + 15(S)-HETE in the cytosol. Glutathione: 15-HPETE oxidoreductase (EC 1.11.1.9), encoded by 1582__SBML_DOTNSBML_DOT__peg_._2146.
- 2 GSH + 5(S)-HPETE <=> H2O + Oxidized glutathione + 5-HETE in the cytosol. Glutathione: 5-HPETE oxidoreductase (EC 1.11.1.9), encoded by 1582__SBML_DOTNSBML_DOT__peg_._2146.

Ether lipid metabolism
- CMP + 2 H+ + Plasmenylethanolamine <=> CDPethanolamine + 1-Alkenyl-2-acylglycerol in the cytosol. rxn07261 (EC 2.7.8.1), encoded by 1582__SBML_DOTNSBML_DOT__peg_._2298.
- CDPethanolamine + 1-Alkyl-2-acylglycerol <=> CMP + 2 H+ + 1-Alkyl-2-acylglycerophosphoethanolamine in the cytosol. CDPethanolamine:1-alkyl-2-acylglycerol ethanolaminephosphotransferase (EC 2.7.8.1), encoded by 1582__SBML_DOTNSBML_DOT__peg_._2298.

Lipoic acid metabolism
- ATP + Lipoate <=> PPi + Lipoyl-AMP in the cytosol. ATP:lipoate adenylyltransferase (EC 2.7.7.63), encoded by 1582__SBML_DOTNSBML_DOT__peg_._519.

succinoglycan biosynthesis
- UDP-galactose + Undecaprenylphosphate <=> UMP + alpha-D-Galactosyl-diphosphoundecaprenol in the cytosol. UDP galactose:undecaprenyl-phosphate galactose phosphotransferase (EC 2.7.8.6), encoded by 1582__SBML_DOTNSBML_DOT__peg_._227 or 1582__SBML_DOTNSBML_DOT__peg_._622.

Selenocompound metabolism
- H+ + Selenophosphate + L-Seryl-tRNA(Sec) <=> Phosphate + L-Selenocysteinyl-tRNA(Sec) in the cytosol. selenophosphate:L-seryl-tRNASec selenium transferase (EC 2.9.1.1), encoded by 1582__SBML_DOTNSBML_DOT__peg_._1272 or 1582__SBML_DOTNSBML_DOT__peg_._2040.

superoxide radicals degradation
- 2 H+ + 2 O2- => O2 + H2O2 in the cytosol. Superoxide:superoxide oxidoreductase (EC 1.15.1.1), encoded by 1582__SBML_DOTNSBML_DOT__peg_._947.

Polycyclic aromatic hydrocarbon degradation
- H2O + NAD + 1-Hydroxy-2-naphthaldehyde <=> NADH + 2 H+ + 1-Hydroxy-2-naphthoate in the cytosol. rxn03921 (EC 1.2.1.-), encoded by 1582__SBML_DOTNSBML_DOT__peg_._2118.
- H2O + NAD + o-Formylbenzoic acid <=> NADH + 2 H+ + Phthalate in the cytosol. 2-formylbenzoate:NAD+ oxidoreductase (EC 1.2.1.78), encoded by 1582__SBML_DOTNSBML_DOT__peg_._2118.

Lysine degradation
- 2-Oxo-6-aminocaproate => H2O + H+ + delta1-Piperideine-2-carboxylate in the cytosol. 6-Amino-2-oxohexanoate cyclation, no gene assigned.
- H2O + NADP + Lysopine <=> NADPH + Pyruvate + L-Lysine + H+ in the cytosol. N2-(D-1-carboxylethyl)-L-lysine:NADP+ oxidoreductase (L-lysine-forming) (EC 1.5.1.16), encoded by 1582__SBML_DOTNSBML_DOT__peg_._1820.

Flavone and flavonol biosynthesis
- S-Adenosyl-L-methionine + Apigenin <=> S-Adenosyl-homocysteine + H+ + Acacetin in the cytosol. S-Adenosyl-L-methionine:5,7,4'-trihydroxyflavone 4'-O-methyltransferase (EC 2.1.1.75), encoded by 1582__SBML_DOTNSBML_DOT__peg_._385.

Butanoate metabolism
- ACTN <=> (S)-Acetoin in the cytosol. (R)-Acetoin racemase (EC 5.1.2.4), encoded by 1582__SBML_DOTNSBML_DOT__peg_._1345.
- NADH + H+ + Butanal <=> NAD + n-Butanol in the cytosol. rxn02527 (EC 1.1.1.-), encoded by 1582__SBML_DOTNSBML_DOT__peg_._402.

rubber biosynthesis
- Isopentenyldiphosphate + Farnesyldiphosphate => PPi + H+ + trans,trans,cis-Geranylgeranyl diphosphate in the cytosol. Farnesyl diphosphate:Isopentenyl diphosphate farnesyl cistransferase (EC 2.5.1.-), encoded by 1582__SBML_DOTNSBML_DOT__peg_._1385.

Nitrogen metabolism
- H2O + NADP + Nitrite <=> NADPH + H+ + Nitrate in the cytosol. nitrite:NADP+ oxidoreductase (EC 1.7.1.2, 1.7.1.3), encoded by 1582__SBML_DOTNSBML_DOT__peg_._2154.

sophoraflavanone G biosynthesis
- DMAPP + Leachianone G <=> PPi + H+ + Sophoraflavanone G in the cytosol. dimethylallyl-diphosphate:leachianone-G 2''-dimethylallyltransferase (EC 2.5.1.71), encoded by 1582__SBML_DOTNSBML_DOT__peg_._1309.

glycerol degradation V
- Phosphoenolpyruvate + Glycerone <=> Pyruvate + Glycerone-phosphate in the cytosol. Phosphoenolpyruvate:glycerone phosphotransferase (EC 2.7.1.121), encoded by 1582__SBML_DOTNSBML_DOT__peg_._1426 or 1582__SBML_DOTNSBML_DOT__peg_._1426 or 1582__SBML_DOTNSBML_DOT__peg_._1427 or 1582__SBML_DOTNSBML_DOT__peg_._1428.

heterolactic fermentation
- NAD + 6-Phospho-D-gluconate <=> NADH + CO2 + D-Ribulose5-phosphate in the cytosol. rxn11040 (EC 1.1.1.343, 1.1.1.44), encoded by 1582__SBML_DOTNSBML_DOT__peg_._1285 or 1582__SBML_DOTNSBML_DOT__peg_._2843.

ATP biosynthesis
- ADP [cytosol] + Phosphate [cytosol] + 4 H+ [extracellular] <=> H2O [cytosol] + ATP [cytosol] + 3 H+ [cytosol]. F(1)-ATPase (EC 3.6.3.14, 7.1.2.2), encoded by 1582__SBML_DOTNSBML_DOT__peg_._1175 and 1582__SBML_DOTNSBML_DOT__peg_._1176 and 1582__SBML_DOTNSBML_DOT__peg_._1177 and 1582__SBML_DOTNSBML_DOT__peg_._1178 and 1582__SBML_DOTNSBML_DOT__peg_._1179.

D-Alanine metabolism
- L-Alanine <=> D-Alanine in the cytosol. alanine racemase (EC 5.1.1.1), encoded by 1582__SBML_DOTNSBML_DOT__peg_._329 or 1582__SBML_DOTNSBML_DOT__peg_._2846.
- ATP + 2 D-Alanine => ADP + Phosphate + H+ + Ala-Ala in the cytosol. D-AlanineD-Alanine ligase (ADP-forming) (EC 6.3.2.4), no gene assigned.

Lipopolysaccharide biosynthesis
- CTP + KDO => PPi + H+ + CMP-KDO in the cytosol. CTP:3-deoxy-D-manno-octulosonate cytidylyltransferase (EC 2.7.7.38), encoded by 1582__SBML_DOTNSBML_DOT__peg_._1386.

superpathway of methylglyoxal degradation
- D-Lactate + Ubiquinone-8 => Pyruvate + Ubiquinol-8 in the cytosol. D-lactate dehydrogenase (EC 1.1.-.-, 1.1.2.4, 1.1.5.-), encoded by 1582__SBML_DOTNSBML_DOT__peg_._1935 or 1582__SBML_DOTNSBML_DOT__peg_._2403.

dibenzothiophene desulfurization
- H2O + 2'-Hydroxybiphenyl-2-sulfinate <=> Sulfite + 2-Biphenylol in the cytosol. 2'-hydroxybiphenyl-2-sulfinate sulfohydrolase (EC 3.13.1.3), encoded by 1582__SBML_DOTNSBML_DOT__peg_._1855 or 1582__SBML_DOTNSBML_DOT__peg_._2035.

lactose degradation II
- H2O + 3-Ketolactose <=> beta-D-Glucose + 3-Keto-beta-D-galactose in the cytosol. 3-Ketolactose galactohydrolase (EC 3.2.1.23), encoded by 1582__SBML_DOTNSBML_DOT__peg_._989.

Carotenoid biosynthesis
- Violaxanthin <=> Neoxanthin in the cytosol. violaxanthin-neoxanthin isomerase (epoxide-opening) (EC 5.3.99.9), encoded by 1582__SBML_DOTNSBML_DOT__peg_._2499 or 1582__SBML_DOTNSBML_DOT__peg_._413.
- 9'-cis-Neoxanthin <=> 9-cis-Violaxanthin in the cytosol. violaxanthin-neoxanthin isomerase (epoxide-opening) (EC 5.3.99.9), encoded by 1582__SBML_DOTNSBML_DOT__peg_._2499 or 1582__SBML_DOTNSBML_DOT__peg_._413.

Cyanoamino acid metabolism
- (Z)-Phenylacetaldehyde oxime <=> H2O + Benzyl cyanide in the cytosol. (Z)-phenylacetaldehyde-oxime hydro-lyase (EC 4.99.1.7), encoded by 1582__SBML_DOTNSBML_DOT__peg_._329.

ophiobolin F biosynthesis
- Isopentenyldiphosphate + Geranylgeranyl diphosphate => PPi + H+ + pendp in the cytosol. geranylgeranyl-diphosphate:isopentenyl-diphosphate transtransferase (EC 2.5.1.81), encoded by (1582__SBML_DOTNSBML_DOT__peg_._2199 or 1582__SBML_DOTNSBML_DOT__peg_._2537) or 1582__SBML_DOTNSBML_DOT__peg_._2538.

Metabolism of xenobiotics by cytochrome P450
- NADH + H+ + Chloral hydrate <=> H2O + NAD + Trichloroethanol in the cytosol. Trichloroethanol:NAD+ oxidoreductase (EC 1.1.1.1), encoded by 1582__SBML_DOTNSBML_DOT__peg_._185 or 1582__SBML_DOTNSBML_DOT__peg_._294.

Glycosphingolipid biosynthesis - ganglio series
- CMP-N-acetylneuraminate + GM3 <=> CMP + H+ + GD3 in the cytosol. CMP-N-acetylneuraminate:alpha-N-acetylneuraminyl-2,3-beta-D-galactoside alpha-2,8-N-acetylneuraminyltransferase (EC 2.4.99.8), encoded by 1582__SBML_DOTNSBML_DOT__peg_._1328.
- H2O + GM1 <=> Galactose + GM2 in the cytosol. D-Galactosyl-N-acetyl-D-galactosaminyl-(N-acetylneuraminyl)-D- galactosyl-D-glucosylceramide galactohydrolase (EC 3.2.1.23), encoded by 1582__SBML_DOTNSBML_DOT__peg_._989.

L-lysine biosynthesis V
- NADPH + H+ + N2-Acetyl-L-aminoadipyl-delta-phosphate => NADP + Phosphate + N2-Acetyl-L-aminoadipate semialdehyde in the cytosol. rxn04658 (EC 1.2.1.-), encoded by 1582__SBML_DOTNSBML_DOT__peg_._2118.

superpathway of cytosolic glycolysis (plants), pyruvate dehydrogenase and TCA cycle
- NAD + CoA + 2-Oxoglutarate <=> NADH + CO2 + Succinyl-CoA in the cytosol. 2-Oxoglutarate dehydrogenase complex (EC 1.2.1.M9, 1.2.4.2, 1.8.1.4), encoded by 1582__SBML_DOTNSBML_DOT__peg_._1438.

Drug metabolism - other enzymes
- PRPP + 5-FU <=> PPi + 5-Fluorouridine monophosphate in the cytosol. 5-fluorouridine monophosphate:diphosphate phospho-alpha-D-ribosyl-transferase (EC 2.4.2.10), encoded by 1582__SBML_DOTNSBML_DOT__peg_._1762.
- H2O + H+ + 5'-Deoxy-5-fluorocytidine <=> NH3 + Doxifluridine in the cytosol. 5'-deoxy-5-fluorocytidine aminohydrolase (EC 3.5.4.5), encoded by 1582__SBML_DOTNSBML_DOT__peg_._1325.

C5-Branched dibasic acid metabolism
- CO2 + 2-Oxobutyrate <=> H+ + Methyloxaloacetate in the cytosol. methyloxaloacetate carboxy-lyase (2-oxobutanoate-forming) (EC 4.1.1.3), encoded by 1582__SBML_DOTNSBML_DOT__peg_._539.

Tyrosine metabolism
- O2 + 2 p-hydroxyphenylpyruvate <=> 2 CO2 + 2 4-Hydroxyphenylacetate in the cytosol. 4-Hydroxyphenylpyruvate:oxygen oxidoreductase (decarboxylating) (EC 1.2.3.13), encoded by 1582__SBML_DOTNSBML_DOT__peg_._1795 or 1582__SBML_DOTNSBML_DOT__peg_._422 or 1582__SBML_DOTNSBML_DOT__peg_._423.
- NAD + 3,4-Dihydroxyphenylethyleneglycol <=> NADH + H+ + 3,4-Dihydroxymandelaldehyde in the cytosol. 3,4-Dihydroxyphenylethyleneglycol:NAD+ oxidoreductase (EC 1.1.1.1), encoded by 1582__SBML_DOTNSBML_DOT__peg_._185 or 1582__SBML_DOTNSBML_DOT__peg_._294.

sedoheptulose bisphosphate bypass
- ATP + Sedoheptulose7-phosphate <=> ADP + H+ + Sedoheptulose 1,7-bisphosphate in the cytosol. ATP:Sedoheptulose 7-phosphate 1-phosphotransferase (EC 2.7.1.11), encoded by 1582__SBML_DOTNSBML_DOT__peg_._814 or 1582__SBML_DOTNSBML_DOT__peg_._2599.

Polyketide sugar unit biosynthesis
- dTDP-4-amino-4,6-dideoxy-D-glucose <=> NH3 + dTDP-3-oxo-4,6-dideoxy-D-glucose in the cytosol. dTDP-4-amino-4,6-dideoxy-D-glucose ammonia-lyase(dTDP-3-oxo-4,6-dideoxy-D-glucose-forming) (EC 4.3.1.-), encoded by 1582__SBML_DOTNSBML_DOT__peg_._576.

pentose phosphate pathway (oxidative branch) I
- NADP + D-glucose-6-phosphate <=> NADPH + H+ + 6-phospho-D-glucono-1-5-lactone in the cytosol. D-glucose-6-phosphate:NADP+ 1-oxidoreductase (EC 1.1.1.363, 1.1.1.49), encoded by 1582__SBML_DOTNSBML_DOT__peg_._1113.

2'-deoxymugineic acid phytosiderophore biosynthesis
- 3 S-Adenosyl-L-methionine <=> 4 H+ + 3 5-Methylthioadenosine + Nicotianamine in the cytosol. S-adenosyl-L-methionine:S-adenosyl-L-methionine 3-amino-3-carboxypropyltransferase (EC 2.5.1.43), encoded by 1582__SBML_DOTNSBML_DOT__peg_._456.

superpathway of pentose and pentitol degradation
- D-Arabinonate <=> H2O + 2-Dehydro-3-deoxy-D-xylonate in the cytosol. D-Arabinonate hydro-lyase (EC 4.2.1.5), encoded by 1582__SBML_DOTNSBML_DOT__peg_._1423.

poly(ribitol phosphate) wall teichoic acid biosynthesis I (B. subtilis)
- UDP-N-acetyl-D-mannosamine + Undecaprenyl diphospho N-acetyl-glucosamine => UDP + N-Acetyl-beta-D-mannosaminyl-1,4-N-acetyl-D- glucosaminyldiphosphoundecaprenol in the cytosol. UDP-N-acetyl-D-mannosamine:N-acetyl-beta-D-glucosaminyldiphosphoundecaprenol beta-1,4-N-acetylmannosaminyltransferase (EC 2.4.1.187), no gene assigned.

glycine betaine biosynthesis IV (from glycine)
- S-Adenosyl-homocysteine + H+ + BET => S-Adenosyl-L-methionine + Dimethylglycine in the cytosol. S-adenosyl-L-methionine:N,N-dimethylglycine N-methyltransferase (EC 2.1.1.-, 2.1.1.157, 2.1.1.161), no gene assigned.
- S-Adenosyl-homocysteine + H+ + Dimethylglycine => S-Adenosyl-L-methionine + Sarcosine in the cytosol. S-adenosyl-L-methionine:sarcosine N-methyltransferase (EC 2.1.1.-, 2.1.1.156, 2.1.1.157), no gene assigned.

Benzoate degradation
- H2O + NAD + CO2 + Quinol => NADH + O2 + 2 H+ + 4-Hydroxybenzoate in the cytosol. 4-hydroxybenzoate,NADH:oxygen oxidoreductase (1-hydroxylating, decarboxylating) (EC 1.14.13.64), no gene assigned.

superpathway of chorismate metabolism
- 1-4-Dihydroxy-2-naphthoate + Farnesylfarnesylgeraniol => CO2 + PPi + 2-Demethylmenaquinol 8 in the cytosol. 1,4-dihydroxy-2-naphthoate octaprenyltransferase (EC 2.5.1.74), no gene assigned.
- S-Adenosyl-L-methionine + 2-Demethylmenaquinol 8 => S-Adenosyl-homocysteine + H+ + Menaquinol 8 in the cytosol. S-adenosylmethione:2-demthylmenaquinole methyltransferase (menaquinone 8) (EC 2.1.1.163), no gene assigned.

enterobacterial common antigen biosynthesis
- UDP-N-acetylglucosamine + Undecaprenylphosphate => UMP + Undecaprenyl diphospho N-acetyl-glucosamine in the cytosol. UDP-N-acetyl-D-glucosamine:undecaprenyl-phosphate N-acetyl-D-glucosamine phosphotransferase (EC 2.7.8.33), no gene assigned.